One subsystem of Achromobacter xylosoxidans GCA_025426095.1 (cristalzucsd/Achromobacter_xylosoxidans), a genome-scale metabolic model of Achromobacter xylosoxidans: 92 reactions and 38 genes.
The model file names no subsystems; reactions are grouped by the subsystem or pathway that their identifiers have in BiGG, VMH, KEGG or MetaCyc, so a group may be only a fragment of its pathway.

- Acetate [extracellular] <-> Acetate [periplasm]. Acetate transport via diffusion (extracellular to periplasm), encoded by G_UXL06662__46__1 [UXL06662.1].
- L-Glutamate [extracellular] <-> L-Glutamate [periplasm]. L-glutamate transport via diffusion (extracellular to periplasm), no gene assigned.
- Glycine [extracellular] <-> Glycine [periplasm]. Glycine transport via diffusion (extracellular to periplasm), no gene assigned.
- Glycerol [extracellular] <-> Glycerol [periplasm]. Glycerol transport via diffusion (extracellular to periplasm), no gene assigned.
- H+ [extracellular] <-> H+ [periplasm]. Proton transport via diffusion (extracellular to periplasm), no gene assigned.
- H2O [extracellular] <-> H2O [periplasm]. H2O transport via diffusion (extracellular to periplasm), no gene assigned.
- D-Galactonate [extracellular] <-> D-Galactonate [periplasm]. D-galactonate transport via diffusion (extracellular to periplasm), encoded by G_UXL07038__46__1 [UXL07038.1] or G_UXL04402__46__1 [UXL04402.1] or G_UXL02892__46__1 [UXL02892.1] or G_UXL03258__46__1 [UXL03258.1].
- D-Glucosamine [extracellular] <-> D-Glucosamine [periplasm]. D-glucosamine transport via diffusion (extracellular to periplasm), no gene assigned.
- Gamma-butyrobetaine [extracellular] <-> Gamma-butyrobetaine [periplasm]. Gamma-butyrobetaine transport via diffusion (extracellular to periplasm), encoded by G_UXL06610__46__1 [UXL06610.1].
- L-Lactate [extracellular] <-> L-Lactate [periplasm]. L-lactate transport via diffusion (extracellular to periplasm), no gene assigned.
- L-Histidine [extracellular] <-> L-Histidine [periplasm]. L-histidine transport via diffusion (extracellular to periplasm), encoded by G_UXL05962__46__1 [UXL05962.1].
- Hexanoate (n-C6:0) [extracellular] <-> Hexanoate (n-C6:0) [periplasm]. Hexanoate transport via diffusion (extracellular to periplasm), no gene assigned.
- Hypoxanthine [extracellular] <-> Hypoxanthine [periplasm]. Hypoxanthine transport via diffusion (extracellular to periplasm), no gene assigned.
- L-Isoleucine [extracellular] <-> L-Isoleucine [periplasm]. L-isoleucine transport via diffusion (extracellular to periplasm), no gene assigned.
- Myo-Inositol [extracellular] <-> Myo-Inositol [periplasm]. Inositol transport via diffusion (extracellular to periplasm), encoded by G_UXL05958__46__1 [UXL05958.1].
- Potassium [extracellular] <-> Potassium [periplasm]. Potassium transport via diffusion (extracellular to periplasm), no gene assigned.
- D-Gluconate [extracellular] <-> D-Gluconate [periplasm]. D-gluconate transport via diffusion (extracellular to periplasm), no gene assigned.
- L-Glutamine [extracellular] <-> L-Glutamine [periplasm]. L-glutamine transport via diffusion (extracellular to periplasm), no gene assigned.
- O2 [extracellular] <-> O2 [periplasm]. Oxygen transport via diffusion (extracellular to periplasm), no gene assigned.
- L-Aspartate [extracellular] <-> L-Aspartate [periplasm]. L-aspartate transport via diffusion (extracellular to periplasm), no gene assigned.
- L-Phenylalanine [extracellular] <-> L-Phenylalanine [periplasm]. L-phenylalanine transport via diffusion (extracellular to periplasm), no gene assigned.
- Phosphate [extracellular] <-> Phosphate [periplasm]. Phosphate transport via diffusion (extracellular to periplasm), no gene assigned.
- L-Lysine [extracellular] <-> L-Lysine [periplasm]. L-lysine transport via diffusion (extracellular to periplasm), no gene assigned.
- D-Fructose [extracellular] <-> D-Fructose [periplasm]. D-fructose transport via diffusion (extracellular to periplasm), no gene assigned.
- Fumarate [extracellular] <-> Fumarate [periplasm]. Fumarate transport via diffusion (extracellular to periplasm), no gene assigned.
- Fe2+ [extracellular] <-> Fe2+ [periplasm]. Iron (II) transport via diffusion (extracellular to periplasm), encoded by G_UXL02644__46__1 [UXL02644.1] or G_UXL06787__46__1 [UXL06787.1].
- Nitrite [extracellular] <-> Nitrite [periplasm]. Nitrite transport via diffusion (extracellular to periplasm), encoded by G_UXL02422__46__1 [UXL02422.1] or G_UXL02421__46__1 [UXL02421.1].
- (R)-Pantothenate [extracellular] <-> (R)-Pantothenate [periplasm]. Pantothenate transport via diffusion (extracellular to periplasm), no gene assigned.
- Urea [extracellular] <-> Urea [periplasm]. Urea transport via diffusion (extracellular to periplasm), no gene assigned.
- L-Valine [extracellular] <-> L-Valine [periplasm]. L-valine transport via diffusion (extracellular to periplasm), no gene assigned.
- Phosphonate [extracellular] <-> Phosphonate [periplasm]. Phosphonate transport via diffusion (extracellular to periplasm), encoded by G_UXL08229__46__1 [UXL08229.1].
- L-Serine [extracellular] <-> L-Serine [periplasm]. L-serine transport via diffusion (extracellular to periplasm), no gene assigned.
- Nitric oxide [extracellular] <-> Nitric oxide [periplasm]. Nitric oxide transport via diffusion (extracellular to periplasm), no gene assigned.
- Nitrous oxide [extracellular] <-> Nitrous oxide [periplasm]. Nitrious oxide transport via diffusion (extracellular to periplasm), no gene assigned.
- Phenethylamine [extracellular] <-> Phenethylamine [periplasm]. Phenethylamine transport via diffusion (extracellular to periplasm), no gene assigned.
- Sulfite [extracellular] <-> Sulfite [periplasm]. Sulfite transport via diffusion (extracellular to periplasm), encoded by G_UXL03840__46__1 [UXL03840.1].
- Sulfate [extracellular] <-> Sulfate [periplasm]. Sulfate transport via diffusion (extracellular to periplasm), no gene assigned.
- Succinate [extracellular] <-> Succinate [periplasm]. Succinate transport via diffusion (extracellular to periplasm), no gene assigned.
- Citrate [extracellular] <-> Citrate [periplasm]. Citrate transport via diffusion (extracellular to periplasm), encoded by G_UXL06523__46__1 [UXL06523.1].
- L-Methionine [extracellular] <-> L-Methionine [periplasm]. L-methionine transport via diffusion (extracellular to periplasm), no gene assigned.
- Molybdate [extracellular] <-> Molybdate [periplasm]. Molybdate transport via diffusion (extracellular to periplasm), encoded by G_UXL03988__46__1 [UXL03988.1].
- Nickel [extracellular] <-> Nickel [periplasm]. Nickel transport via diffusion (extracellular to periplasm), no gene assigned.
- Nicotinate [extracellular] <-> Nicotinate [periplasm]. Nicotinic acid transport via diffusion (extracellular to periplasm), no gene assigned.
- Ammonium [extracellular] <-> Ammonium [periplasm]. Ammonia transport via diffusion (extracellular to periplasm), no gene assigned.
- Hydrogen peroxide [extracellular] <-> Hydrogen peroxide [periplasm]. Hydrogen peroxide transport via diffusion (external), no gene assigned.
- L-Alanine [extracellular] <-> L-Alanine [periplasm]. L-alanine transport via diffusion (extracellular to periplasm), no gene assigned.
- L-Ascorbate [extracellular] <-> L-Ascorbate [periplasm]. L-ascorbate transport via diffusion (extracellular to periplasm), no gene assigned.
- Butyrate (n-C4:0) [extracellular] <-> Butyrate (n-C4:0) [periplasm]. Butyrate transport via diffusion (extracellular to periplasm), no gene assigned.
- Iron (Fe3+) [extracellular] <-> Iron (Fe3+) [periplasm]. Iron (III) transport via diffusion (extracellular to periplasm), no gene assigned.
- Magnesium [extracellular] <-> Magnesium [periplasm]. Magnesium (Mg+2) transport via diffusion (extracellular to periplasm), encoded by G_UXL03490__46__1 [UXL03490.1].
- Zinc [extracellular] <-> Zinc [periplasm]. Zinc (Zn+2) transport via diffusion (extracellular to periplasm), no gene assigned.
- Cadmium [extracellular] <-> Cadmium [periplasm]. Cadmium (Cd+2) transport via diffusion (extracellular to periplasm), encoded by G_UXL04438__46__1 [UXL04438.1].
- CO2 [extracellular] <-> CO2 [periplasm]. CO2 transport via diffusion (extracellular to periplasm), no gene assigned.
- Co2+ [extracellular] <-> Co2+ [periplasm]. Cobalt (Co+2) transport via diffusion (extracellular to periplasm), no gene assigned.
- Cytosine [extracellular] <-> Cytosine [periplasm]. Cytosine transport via diffusion (extracellular to periplasm), no gene assigned.
- Xanthosine [extracellular] <-> Xanthosine [periplasm]. Xanthosine transport via diffusion (extracellular to periplasm), encoded by G_UXL03765__46__1 [UXL03765.1].
- L-Cysteine [extracellular] <-> L-Cysteine [periplasm]. L-cysteine transport via diffusion (extracellular to periplasm), no gene assigned.
- Hydrogen sulfide [extracellular] <-> Hydrogen sulfide [periplasm]. H2s transport via diffusion (extracellular to periplasm), no gene assigned.
- CMP [extracellular] <-> CMP [periplasm]. CMP transport via diffusion (extracellular to periplasm), encoded by G_UXL04009__46__1 [UXL04009.1] or G_UXL02399__46__1 [UXL02399.1] or G_UXL03893__46__1 [UXL03893.1] or G_UXL07325__46__1 [UXL07325.1].
- Copper [extracellular] <-> Copper [periplasm]. Copper (Cu+2) transport via diffusion (extracellular to periplasm), no gene assigned.
- Chloride [extracellular] <-> Chloride [periplasm]. Chloride (Cl-1) transport via diffusion (extracellular to periplasm), no gene assigned.
- Manganese [extracellular] <-> Manganese [periplasm]. Manganese (Mn+2) transport via diffusion (extracellular to periplasm), no gene assigned.
- O-Acetyl-L-serine [extracellular] <-> O-Acetyl-L-serine [periplasm]. O-Acetyl-L-serine transport via diffusion (extracellular to periplasm), encoded by G_UXL06776__46__1 [UXL06776.1] or G_UXL05810__46__1 [UXL05810.1].
- L-Malate [extracellular] <-> L-Malate [periplasm]. Malate transport via diffusion (extracellular to periplasm), no gene assigned.
- Thiamin [extracellular] <-> Thiamin [periplasm]. Thiamine transport via diffusion (extracellular to periplasm), no gene assigned.
- L-Proline [extracellular] <-> L-Proline [periplasm]. L-proline transport via diffusion (extracellular to periplasm), no gene assigned.
- L-Asparagine [extracellular] <-> L-Asparagine [periplasm]. L-asparagine transport via diffusion (extracellular to periplasm), no gene assigned.
- Calcium [extracellular] <-> Calcium [periplasm]. Calcium (Ca+2) transport via diffusion (extracellular to periplasm) (EC 3.6.3.8), no gene assigned.
- D-Malate [extracellular] <-> D-Malate [periplasm]. D-Malate transport via diffusion (extracellular to periplasm), no gene assigned.
- Methanol [extracellular] <-> Methanol [periplasm]. Methanol transport via diffusion (extracellular to periplasm), no gene assigned.
- Biotin [extracellular] <-> Biotin [periplasm]. Biotin transport via diffusion (extracellular to periplasm), encoded by G_UXL04708__46__1 [UXL04708.1].
- Pyridoxal [extracellular] <-> Pyridoxal [periplasm]. Pyridoxal transport via diffusion (extracellular), no gene assigned.
- Nitrate [extracellular] <-> Nitrate [periplasm]. Nitrate transport via diffusion (extracellular to periplasm), no gene assigned.
- Allantoin [extracellular] <-> Allantoin [periplasm]. Allantoin transport via diffusion (extracellular to periplasm), no gene assigned.
- Ornithine [extracellular] <-> Ornithine [periplasm]. Ornithine transport via diffusion (extracellular to periplasm), no gene assigned.
- (S)-Propane-1,2-diol [extracellular] <-> (S)-Propane-1,2-diol [periplasm]. (S)-Propane-1,2-diol transport via diffusion (extracellular to periplasm), no gene assigned.
- 2-Oxoglutarate [extracellular] <-> 2-Oxoglutarate [periplasm]. Alpha-ketoglutarate transport via diffusion (extracellular to periplasm), no gene assigned.
- Propionate (n-C3:0) [extracellular] <-> Propionate (n-C3:0) [periplasm]. Propionate transport via diffusion, no gene assigned.
- L-Threonine [extracellular] <-> L-Threonine [periplasm]. L-threonine transport via diffusion (extracellular to periplasm), no gene assigned.
- Acetoacetate [extracellular] <-> Acetoacetate [periplasm]. Acetoacetate transport via diffusion (extracellular to periplasm), no gene assigned.
- Pyruvate [extracellular] <-> Pyruvate [periplasm]. Pyruvate transport via diffusion (extracellular to periplasm), no gene assigned.
- L-Arabinose [extracellular] <-> L-Arabinose [periplasm]. L-arabinose transport via diffusion (extracellular to periplasm), encoded by G_UXL06823__46__1 [UXL06823.1].
- Quinate [extracellular] <-> Quinate [periplasm]. Quinate transport via diffusion (extracellular to periplasm), encoded by G_UXL05368__46__1 [UXL05368.1].
- D-tartrate [extracellular] <-> D-tartrate [periplasm]. D-tartrate transport via diffusion (extracellular to periplasm), encoded by G_UXL04103__46__1 [UXL04103.1].
- Superoxide anion [extracellular] <-> Superoxide anion [periplasm]. Superoxide anion transport via diffusion (extracellular to periplasm), encoded by G_UXL04065__46__1 [UXL04065.1].
- Tetracycline [extracellular] <-> Tetracycline [periplasm]. Tetracycline transport via diffusion (extracellular to periplasm), encoded by G_UXL04242__46__1 [UXL04242.1].
- Tungstate [extracellular] <-> Tungstate [periplasm]. Tungstate transport via diffusion (extracellular to periplasm), encoded by G_UXL03684__46__1 [UXL03684.1].
- Sodium [extracellular] <-> Sodium [periplasm]. Sodium transport via diffusion (extracellular to periplasm), encoded by G_UXL04026__46__1 [UXL04026.1].
- D-Methionine [extracellular] <-> D-Methionine [periplasm]. D-methionine transport via diffusion (extracellular to periplasm), encoded by G_UXL05517__46__1 [UXL05517.1] or G_UXL05785__46__1 [UXL05785.1].
- Adenine [extracellular] <-> Adenine [periplasm]. Adenine transport via diffusion (extracellular to periplasm), encoded by G_UXL04138__46__1 [UXL04138.1].
- Meso-2,6-Diaminoheptanedioate [extracellular] <-> Meso-2,6-Diaminoheptanedioate [periplasm]. Meso-2,6-Diaminoheptanedioate transport via diffusion (extracellular to periplasm), encoded by G_UXL05624__46__1 [UXL05624.1].
- L-Galactonate [extracellular] <-> L-Galactonate [periplasm]. L-galactonate transport via diffusion (extracellular to periplasm), encoded by G_UXL03740__46__1 [UXL03740.1].

Subsystem: Transport, Outer Membrane Porin